KEGGMatrix (TheMEMOLab/SalmonMicrobialGenomeAtlas_SMGA): Exchange and demand reactions
Organism: an organism or community that the file does not name
1 reaction.

Boundary reactions, cytosol, both ways: Oligosaccharides with 4-deoxy-alpha-D-gluc-4-enuronosyl group.